A KEGG organism pathway
Organism: Methanosarcina sp. Kolksee (Prokaryotes > Archaea > Methanobacteriota > Methanosarcina)
Derived from the reference map by orthology, which does not show that the pathway is active here.

[Genes]
MSKOL_1471: bi-functional transferase/deacetylase [K11936; EC 2.4.1.-]
MSKOL_2820: Glycosyl transferase, group 2 family protein [K11936; EC 2.4.1.-]
MSKOL_0159: serine O-acetyltransferase [K00640; EC 2.3.1.30]
MSKOL_0811: Serine acetyltransferase [K00640; EC 2.3.1.30]
MSKOL_1019: Serine acetyltransferase [K00640; EC 2.3.1.30]
MSKOL_1342: Serine acetyltransferase [K00640; EC 2.3.1.30]
MSKOL_1356: O-acetyl transferase [K13663; EC 2.3.1.-]

The pathway described above: Exopolysaccharide biosynthesis - Methanosarcina sp. Kolksee
KEGG pathway mek00543
Class: Metabolism > Glycan biosynthesis and metabolism
